A KEGG organism pathway
Organism: Anaplasma phagocytophilum HZ2 (Prokaryotes > Bacteria > Alphaproteobacteria > Anaplasma)
Derived from the reference map by orthology, which does not show that the pathway is active here.

Genes:
- YYU_04100: endonuclease IV [K10773; EC 3.2.2.-, 4.2.99.18]
- YYU_02005: formamidopyrimidine-DNA glycosylase [K10563; EC 3.2.2.23, 4.2.99.18]
- YYU_06345: DNA glycosylase [K21929; EC 3.2.2.27]
- YYU_02305: exodeoxyribonuclease III [K01142; EC 3.1.11.2]
- YYU_02465: exodeoxyribonuclease III [K01142; EC 3.1.11.2]
- YYU_05380: recombination protein RecJ [K07462; EC 3.1.-.-]
- YYU_00690: DNA ligase [K01972; EC 6.5.1.2]

The pathway described above: Base excision repair - Anaplasma phagocytophilum HZ2
KEGG pathway apy03410
Class: Genetic Information Processing > Replication and repair
